Organism: Saccharomyces cerevisiae
Category: Metabolite Pathway / Metabolic

Description
The biosynthesis of cardiolipin (CL) begins in the endoplasmic reticulum. Glycerone phosphate interacts with an NADPH resulting in the release of NADP and glycerol 3-phosphate. Glycerol 3-phosphate reacts with glycerol-3-phosphate O-acyltransferase resulting in the release of 1-acyl-sn-glycerol 3-phosphate (lysophosphatidic acid or LysoPA). The resulting compound reacts with an acyl-CoA via lysophosphatidate acyltransferase, resulting in the release of a phosphatidic acid (PA or 1,2-diacyl-sn-glycerol 3-phosphate). Phosphatidic acid is transported to the mitochondrial outer membrane. Once in, it gets transported into the mitochondrial inner membrane. The phosphatidic acid reacts with cytidine triphosphate through a phosphatidate cytidyltransferase resulting in the release of a CDP-diacylglycerol (CDP-DG). The resulting compound reacts with a glycerol 3-phosphate through a CDP-diacylglycerol-glycerol-3-phosphate 3-phosphatidyltransferase resulting in the release of cytidine monophosphate and phosphatidylglycerophosphate (PGP). PGP reacts with phosphatidylglycerophosphatase GEP4 resulting in the release of phosphatidylglycerol (PG). PG reacts with a CDP-DG through a cardiolipin synthase resulting in the release of CL and cytidine monophosphate. Cardiolipin remodelling begins with the removal of an acyl chain to form 1-monolysocardiolipin (1-MLCL) via the lipase Cld1p. This is followed by the enzyme Taz1p transferring an acyl chain from a phospholipid (e.g. phosphatidylcholine) to reform cardiolipin.

Proteins
Glycerol-3-phosphate O-acyltransferase 2 (GPT2, P36148); Glycerol-3-phosphate O-acyltransferase 1 (SCT1, P32784); acyl-CoA:lyso-phospholipid acyltransferase (ALE1, Q08548); Probable 1-acyl-sn-glycerol-3-phosphate acyltransferase (SLC1, P33333); Lipase 4 (TGL4, P36165); Lysophosphatidic acid:oleoyl-CoA acyltransferase 1 (LOA1, Q06508); Lipase 5 (TGL5, Q12043); CDP-diacylglycerol--glycerol-3-phosphate 3-phosphatidyltransferase (PGS1, P25578); Phosphatidate cytidylyltransferase, mitochondrial (TAM41, P53230); Phosphatidylglycerophosphatase GEP4, mitochondrial (GEP4, P38812); Protein UPS1, mitochondrial (UPS1, Q05776); Mitochondrial distribution and morphology protein 34 (MDM34, P53083); Phosphatidate cytidylyltransferase (CDS1, P38221); Mitochondrial distribution and morphology protein 35 (MDM35, O60200); Maintenance of mitochondrial morphology protein 1 (MMM1, P41800); Mitochondrial distribution and morphology protein 10 (MDM10, P18409); Mitochondrial distribution and morphology protein 12 (MDM12, Q92328); Cardiolipin synthase (CMP-forming) (CRD1, Q07560); lipase Cldp1 (CENPK1137D_3078, N1P9W4); transacylase Taz1p (CENPK1137D_1833, N1NWI7)

Metabolites
(2E)-Hexadecenoyl-CoA; 1-MLCL(0:0/16:0/16:0/16:0); 1-palmitoylglycerol 3-phosphate; 2-MLCL(16:0/16:0/16:0/0:0); CDP-DG(10:0/14:1(11Z)); CDP-DG(15:1(11Z)/27:0); CL(10:0/14:1(11Z)/15:1(11Z)/27:0); Coenzyme A; Cytidine monophosphate; Cytidine triphosphate; Glycerol 3-phosphate; Glycerone phosphate; Hydrogen Ion; NADP; NADPH; PA(10:0/14:1(11Z)); PG(16:0/16:0); PGP(16:0/16:0); Palmityl-CoA; Phosphate; Pyrophosphate; Water

Reactions
1. Hydrogen Ion + Glycerone phosphate + NADPH => NADP + Glycerol 3-phosphate
2. (2E)-Hexadecenoyl-CoA + Glycerol 3-phosphate => Coenzyme A + 1-palmitoylglycerol 3-phosphate; enzyme: Glycerol-3-phosphate O-acyltransferase (GPT2, SCT1)
3. Palmityl-CoA + 1-palmitoylglycerol 3-phosphate => Coenzyme A + PA(10:0/14:1(11Z)); enzyme: oleoyl-CoA: lysophosphatidate acyltransferase (LOA1, ALE1, TGL4, SLC1, TGL5)
4. Transport: PA(10:0/14:1(11Z)) [Endoplasmic Reticulum] => PA(10:0/14:1(11Z)) [Mitochondrial Outer Membrane]; transporter: ERMES COMPLEX (MMM1, MDM12, MDM10, MDM34)
5. Transport: PA(10:0/14:1(11Z)) [Mitochondrial Outer Membrane] => PA(10:0/14:1(11Z)) [Inner Membrane]; transporter: Ups1/Mdm35p heterodimer (UPS1, MDM35)
6. Cytidine triphosphate + Hydrogen Ion + PA(10:0/14:1(11Z)) => CDP-DG(10:0/14:1(11Z)) + Pyrophosphate; enzyme: Phosphatidate cytidylyltransferase (CDS1, TAM41); EC 2.7.7.41
7. CDP-DG(10:0/14:1(11Z)) + Glycerol 3-phosphate => Cytidine monophosphate + PGP(16:0/16:0) + Hydrogen Ion; enzyme: CDP-diacylglycerol--glycerol-3-phosphate 3-phosphatidyltransferase (PGS1); EC 2.7.8.5
8. Water + PGP(16:0/16:0) => PG(16:0/16:0) + Phosphate; enzyme: Phosphatidylglycerophosphatase GEP4, mitochondrial (GEP4); EC 3.1.3.27
9. CDP-DG(15:1(11Z)/27:0) + PG(16:0/16:0) => Cytidine monophosphate + CL(10:0/14:1(11Z)/15:1(11Z)/27:0) + Hydrogen Ion; enzyme: Cardiolipin synthase (CMP-forming) (CRD1); EC 2.7.8.41
10. CL(10:0/14:1(11Z)/15:1(11Z)/27:0) => CL(10:0/14:1(11Z)/15:1(11Z)/27:0) (the change is not specified)
11. CL(10:0/14:1(11Z)/15:1(11Z)/27:0) => 1-MLCL(0:0/16:0/16:0/16:0); enzyme: lipase Cldp1 (CENPK1137D_3078)
12. 1-MLCL(0:0/16:0/16:0/16:0) => 2-MLCL(16:0/16:0/16:0/0:0)
13. 2-MLCL(16:0/16:0/16:0/0:0) => 2-MLCL(16:0/16:0/16:0/0:0) (the change is not specified)
14. 2-MLCL(16:0/16:0/16:0/0:0) => CL(10:0/14:1(11Z)/15:1(11Z)/27:0); enzyme: transacylase Taz1p (CENPK1137D_1833)

References
PMID 8196651, PMID 7961476, PMID 15210723, PMID 7476212, PMID 8789261, PMID 9169874, PMID 11544256, PMID 8196765, PMID 24374639, PMID 7608137, PMID 1332308, PMID 8972579, PMID 8203164

Pathway: Cardiolipin Biosynthesis CL(10:0/14:1(11Z)/15:1(11Z)/27:0) (SMP0003513, PW004311)